One subsystem of Phycisphaera-mikurensis (paromita98/RECONSTRUCTION-OF-GENOME-SCALE-METABOLIC-MODEL), a genome-scale metabolic model of Phycisphaera mikurensis: 10 reactions and 7 genes.

reaction | equation | compartment | EC | gene rule | PMID
pyruvate:NAD+ 2-oxidoreductase (CoA-acetylating) | Pyruvate + NAD + CoA -> CO2 + NADH + Acetyl-CoA | cytosol | 1.8.1.4, 1.6.4.3 | NC_017080_1_33250_32198 or NC_017080_1_1344294_1342921 or NC_017080_1_332591_331206 or NC_017080_1_939129_940661 | -
glycine synthase | NAD + Glycine + Tetrahydrofolate -> CO2 + NH3 + NADH + 5-10-Methylenetetrahydrofolate | cytosol | 1.4.4.2 | NC_017080_1_1344294_1342921 or NC_017080_1_2510098_2511219 or NC_017080_1_332591_331206 or NC_017080_1_939129_940661 | -
Dihydrolipoamide:NAD+ oxidoreductase | NAD + Dihydrolipoamide <-> H+ + NADH + Lipoamide | cytosol | 1.8.1.4, 1.6.4.3 | NC_017080_1_1344294_1342921 or NC_017080_1_332591_331206 or NC_017080_1_939129_940661 | -
2-oxoadipate dehydrogenase complex | H+ + NAD + CoA + 2-Oxoadipate -> CO2 + NADH + Glutaryl-CoA | cytosol | 1.2.4.2 | NC_017080_1_373447_376344 or NC_017080_1_1344294_1342921 or NC_017080_1_332591_331206 or NC_017080_1_3760888_3759569 or NC_017080_1_939129_940661 | -
S-Aminomethyldihydrolipoylprotein:(6S)-tetrahydrofolate aminomethyltransferase (ammonia-forming) | H2O + 5-10-Methenyltetrahydrofolate <-> H+ + 5-Formyltetrahydrofolate | cytosol | 2.1.2.10 | NC_017080_1_2510098_2511219 | -
2-Oxoglutarate dehydrogenase complex | NAD + 2-Oxoglutarate + CoA -> CO2 + NADH + Succinyl-CoA | cytosol | 1.2.4.2 | NC_017080_1_373447_376344 or NC_017080_1_1344294_1342921 or NC_017080_1_332591_331206 or NC_017080_1_3760888_3759569 or NC_017080_1_939129_940661 | -
enzyme N6-(dihydrolipoyl)lysine:NAD+ oxidoreductase | NAD + Dihydrolipoamide-E <-> H+ + NADH + Enzyme N6-(lipoyl)lysine | cytosol | 1.8.1.4, 1.6.4.3 | NC_017080_1_1344294_1342921 or NC_017080_1_332591_331206 or NC_017080_1_939129_940661 | -
glycine:lipoylprotein oxidoreductase (decarboxylating and acceptor-aminomethylating) | H+ + Glycine + Lipoylprotein <-> CO2 + S-Aminomethyldihydrolipoylprotein | cytosol | 1.4.4.2 | - | -
S-aminomethyldihydrolipoylprotein:(6S)-tetrahydrofolate aminomethyltransferase (ammonia-forming) | Tetrahydrofolate + S-Aminomethyldihydrolipoylprotein -> NH3 + 5-10-Methylenetetrahydrofolate + Dihydrolipolprotein | cytosol | 2.1.2.10 | NC_017080_1_2510098_2511219 | -
dihydrolipoylprotein:NAD+ oxidoreductase | NAD + Dihydrolipolprotein <-> H+ + NADH + Lipoylprotein | cytosol | 1.8.1.4, 1.6.4.3 | NC_017080_1_1344294_1342921 or NC_017080_1_332591_331206 or NC_017080_1_939129_940661 | -

Genes: NC_017080_1_33250_32198, NC_017080_1_1344294_1342921, NC_017080_1_332591_331206, NC_017080_1_939129_940661, NC_017080_1_2510098_2511219, NC_017080_1_373447_376344, NC_017080_1_3760888_3759569

Subsystem: glycine biosynthesis II